SRR9205905.asm1 (Gibbons-Lab/2021_microbiome_course_data): Transport, solvent extrusion
Organism: an organism or community that the file does not name
17 reactions and 8 genes.
The model file names no subsystems; reactions are grouped by the subsystem or pathway that their identifiers have in BiGG, VMH, KEGG or MetaCyc, so a group may be only a fragment of its pathway.

- Ampicillin [cytosol] + H+ [periplasm] → Ampicillin [extracellular space] + H+ [cytosol]. Ampicilin  transport out via proton antiport TtgABC system  cytoplasmexternal, encoded by k141_60_49 or (k141_45_183 and k141_45_184 and k141_56_97).
- Ampicillin [periplasm] + H+ [periplasm] → Ampicillin [extracellular space] + H+ [cytosol]. Ampicilin  transport out via proton antiport TtgABC system  periplasmexternal, encoded by k141_60_49 or (k141_45_183 and k141_45_184 and k141_56_97).
- Chloramphenicol [cytosol] + H+ [periplasm] → Chloramphenicol [extracellular space] + H+ [cytosol]. Chloramphenicol extrusion, encoded by k141_60_49 or (k141_45_183 and k141_45_184 and k141_56_97).
- ATP [cytosol] + Chloramphenicol [cytosol] + H2O [cytosol] → ADP [cytosol] + Chloramphenicol [extracellular space] + H+ [cytosol] + Phosphate [cytosol]. Chloramphenicol extrusion via ABC system, encoded by k141_18_215.
- Formaldehyde [cytosol] + H+ [periplasm] → Formaldehyde [extracellular space] + H+ [cytosol]. Formaldehyde extrusion pump, encoded by k141_18_19 and k141_32_30.
- H+ [periplasm] + Indole [cytosol] → H+ [cytosol] + Indole [extracellular space]. Indole transport out via proton antiport  cytosolexternal, encoded by k141_60_49 or (k141_45_183 and k141_45_184 and k141_56_97).
- H+ [periplasm] + Indole [periplasm] → H+ [cytosol] + Indole [extracellular space]. Indole transport out via proton antiport  periplasmexternal, encoded by k141_60_49 or (k141_45_183 and k141_45_184 and k141_56_97).
- H+ [periplasm] + M-Xylene [cytosol] → H+ [cytosol] + M-Xylene [extracellular space]. M xylene  transport out via proton antiport  cytosolexternal, encoded by k141_60_49 or (k141_45_183 and k141_45_184 and k141_56_97).
- H+ [periplasm] + M-Xylene [periplasm] → H+ [cytosol] + M-Xylene [extracellular space]. M xylene transport out via proton antiport  periplasmexternal, encoded by k141_60_49 or (k141_45_183 and k141_45_184 and k141_56_97).
- ATP [cytosol] + H2O [cytosol] + Phenylethyl alcohol [cytosol] → ADP [cytosol] + H+ [cytosol] + Phenylethyl alcohol [extracellular space] + Phosphate [cytosol]. Phenylethanol extrusiont via ABC system, encoded by k141_18_215.
- H+ [periplasm] + P-methyltoluene [cytosol] → H+ [cytosol] + P-methyltoluene [extracellular space]. P xylene  transport out via proton antiport  cytosolexternal, encoded by k141_60_49 or (k141_45_183 and k141_45_184 and k141_56_97).
- H+ [periplasm] + P-methyltoluene [periplasm] → H+ [cytosol] + P-methyltoluene [extracellular space]. P xylene transport out via proton antiport  periplasmexternal, encoded by k141_60_49 or (k141_45_183 and k141_45_184 and k141_56_97).
- H+ [periplasm] + Toluene [cytosol] → H+ [cytosol] + Toluene [extracellular space]. Toluene  transport out via proton antiport  cytosolexternal, encoded by k141_60_49 or (k141_45_183 and k141_45_184 and k141_56_97).
- H+ [periplasm] + Toluene [cytosol] → H+ [cytosol] + Toluene [periplasm]. Toluene  transport out via proton antiport  cytosolperiplasm, encoded by k141_45_165.
- H+ [periplasm] + Toluene [periplasm] → H+ [cytosol] + Toluene [extracellular space]. Toluene transport out via proton antiport  periplasmexternal, encoded by k141_60_49 or (k141_45_183 and k141_45_184 and k141_56_97).
- H+ [periplasm] + Tetracycline [cytosol] → H+ [cytosol] + Tetracycline [extracellular space]. Tetracycline transport via TtgABC  system, encoded by k141_60_49 or (k141_45_183 and k141_45_184 and k141_56_97).
- H+ [periplasm] + Tetracycline [cytosol] → H+ [cytosol] + Tetracycline [periplasm]. Tetracycline Efflux  MSF, encoded by k141_45_165.

Genes: k141_60_49, k141_45_183, k141_45_184, k141_56_97, k141_18_215, k141_18_19, k141_32_30, k141_45_165